One subsystem of CS_La_W_Cu_mxalafor_bd_faeii_unbd (mkulyashov/20ZR_CS_GSM_model_mSystems), a genome-scale metabolic model of an organism or community that the file does not name: 4 reactions and 6 genes.
The model file names no subsystems; reactions are grouped by the subsystem or pathway that their identifiers have in BiGG, VMH, KEGG or MetaCyc, so a group may be only a fragment of its pathway.

reaction | equation | compartment | EC | gene rule | PMID
carbamoyl phosphate synthase | 2 ATP + bicarbonate + ammonia → H+ + 2 ADP + phosphate + carbamoyl-phosphate | cytosol | 6.3.4.16 | MEALZ_1804 and MEALZ_1805 | -
nitrate reductase | 2 H+ + nitrate + a reduced electron acceptor → H2O + nitrite + an oxidized electron acceptor | cytosol | 1.7.1.1, 1.7.1.2 | MEALZ_2287 | -
no2 reductase (nadh) | 5 H+ + 3 NADH + nitrite → 2 H2O + 3 NAD+ + ammonium | cytosol | - | (MEALZ_1275 and MEALZ_1276) or MEALZ_3288 | -
no2 reductase (nadph) | 5 H+ + 3 NADPH + nitrite → 2 H2O + 3 NADP+ + ammonium | cytosol | 1.7.1.4 | (MEALZ_1275 and MEALZ_1276) or MEALZ_3288 | -

Genes: MEALZ_1804, MEALZ_1805, MEALZ_2287, MEALZ_1275, MEALZ_1276, MEALZ_3288

Subsystem: Nitrogen metabolism